Arginine and proline metabolism in Mycoplasma hyopneumoniae (strain J / ATCC 25934 / NCTC 10110)
Subsystem of Path2Models BMID000000141185, a genome-scale metabolic model of Mycoplasma hyopneumoniae (strain J / ATCC 25934 / NCTC 10110). It holds 1 reaction and 1 gene.
The model assigns no subsystems; reactions are grouped by the KEGG pathway of their KEGG reaction, so a group may be only a fragment of its pathway. Arrows are two-way because the pipeline did not curate directions.

1. 4-Guanidinobutanamide amidohydrolase, EC 3.5.1.4
   H2O + 4-guanidiniumylbutanamide(1+) ⇌ 4-guanidinobutanoic acid zwitterion + NH4(+)  (intracellular)
   Genes: MetaCyc_GJ59_24_MONOMER